# Monobactam biosynthesis - Lactococcus lactis subsp. cremoris A76
KEGG pathway llr00261
Organism: Lactococcus lactis subsp. cremoris A76 (Prokaryotes > Bacteria > Bacilli > Lactococcus)
The steps and any description are KEGG's general ones. This genome's genes are matched to them by orthology.
Class: Metabolism > Biosynthesis of other secondary metabolites

## Reactions
* L-Aspartate => 4-Phospho-L-aspartate. ATP + L-Aspartate <=> ADP + 4-Phospho-L-aspartate (R00480, EC 2.7.2.4). Catalysed by aspartate kinase: llh_9155.
* Pyruvate + L-Aspartate 4-semialdehyde => (2S,4S)-4-Hydroxy-2,3,4,5-tetrahydrodipicolinate. L-Aspartate 4-semialdehyde + Pyruvate <=> (2S,4S)-4-Hydroxy-2,3,4,5-tetrahydrodipicolinate + H2O (R10147, EC 4.3.3.7). Catalysed by 4-hydroxy-tetrahydrodipicolinate synthase: llh_4395.
* (2S,4S)-4-Hydroxy-2,3,4,5-tetrahydrodipicolinate => 2,3,4,5-Tetrahydrodipicolinate. 2,3,4,5-Tetrahydrodipicolinate + NAD+ + H2O <=> (2S,4S)-4-Hydroxy-2,3,4,5-tetrahydrodipicolinate + NADH + H+ (R04198, EC 1.17.1.8). Catalysed by 4-hydroxy-tetrahydrodipicolinate reductase: llh_4725.
* (2S,4S)-4-Hydroxy-2,3,4,5-tetrahydrodipicolinate => 2,3,4,5-Tetrahydrodipicolinate. 2,3,4,5-Tetrahydrodipicolinate + NADP+ + H2O <=> (2S,4S)-4-Hydroxy-2,3,4,5-tetrahydrodipicolinate + NADPH + H+ (R04199, EC 1.17.1.8). Catalysed by 4-hydroxy-tetrahydrodipicolinate reductase: llh_4725.

## Other genes on the map
* llh_4385: Aspartate-semialdehyde dehydrogenase [K00133; EC 1.2.1.11]
